EMBL GEMs Clostridioides difficile 630: Reactions with no subsystem
Organism: Clostridioides difficile 630
16 reactions and 13 genes.

reaction | equation | compartment | EC | gene rule | PMID
ALCD3: Alcohol dehydrogenase (propanol) | NAD+ + 1-Propanol ⇌ H+ + NADH + Propanal | cytosol | 1.1.1.202 | YP_001088853.1 or YP_001089524.1 | -
ALCD4y: Alcohol dehydrogenase (butanol) NADP depnedent | NADP+ + Butanol → Butanal + H+ + NADPH | cytosol | 1.1.1, 1.1.1.-, 1.1.1.1 | YP_001088853.1 | -
ECOAH5_2: 3 hydroxyacyl CoA dehydratase  3 hydroxydodecanoyl CoA | (S)-3-Hydroxydodecanoyl-CoA ⇌ H2O + Trans Dodec 2 enoyl CoA | cytosol | - | YP_001087277.1 | -
HACD1_2: 3 hydroxyacyl CoA dehydrogenase  acetoacetyl CoA | Acetoacetyl-CoA + H+ + NADH ⇌ NAD+ + S 3 Hydroxybutyryl CoA | cytosol | - | YP_001087539.1 | -
ECOAH1_2: 3 hydroxyacyl CoA dehydratase  3 hydroxybutanoyl CoA | S 3 Hydroxybutyryl CoA ⇌ Crotonoyl-CoA + H2O | cytosol | - | YP_001087277.1 | -
ICH: IMP cyclohydrolase | 5-Formamido-1-(5-phospho-D-ribosyl)imidazole-4-carboxamide → H2O + IMP | cytosol | 3.5.4.10 | YP_001086691.1 | -
KARA1i: Acetohydroxy acid isomeroreductase | (S)-2-Acetolactate + H+ + NADPH → (R)-2,3-Dihydroxy-3-methylbutanoate + NADP+ | cytosol | 1.1.1.86 | YP_001088065.1 | -
KDOCT | CTP + 3-Deoxy-D-manno-2-octulosonate → CMP-3-deoxy-D-manno-octulosonate + Diphosphate | cytosol | 2.7.7.38 | - | -
PGM_1: Phosphoglycerate mutase | 3-Phospho-D-glycerate ⇌ D-Glycerate 2-phosphate | cytosol | 5.4.2.12 | YP_001088319.1 | -
SCYSSL_1: SCYSSL | 2 Reduced glutathione + S-Sulfo-L-cysteine ⇌ L-Cysteine + Oxidized glutathione + H+ + Sulfite | cytosol | - | - | -
CYSLY3: Cysteine lyase (nadph) | L-Cysteine + H+ + NADPH → L-Alanine + Hydrogen sulfide + NADP+ | cytosol | - | YP_001090195.1 | -
Growth: Biomass reaction | 0.000215957 10-Formyltetrahydrofolate + 0.497466 L-Alanine + 0.000215957 S-Adenosyl-L-methionine + 0.286451 L-Arginine + 0.233442 L-Asparagine + 0.233442 L-Aspartate + 52.4155 ATP + 0.00504062 Calcium + 0.00504062 Chloride + 0.000557809 CoA + 9.68419e-05 Co2+ + 0.129292 CTP + 0.000686609 Cu2+ + 0.0886878 L-Cysteine + 0.0253397 DATP + 0.0261638 DCTP + 0.0261638 DGTP + 0.0253397 DTTP + 0.000215957 FAD + 0.00650293 Fe2+ + 0.00756142 Fe3+ + 0.254849 L-Glutamine + 0.254849 L-Glutamate + 0.59329 Glycine + 0.208303 GTP + 47.0666 H2O + 0.0917461 L-Histidine + 0.281354 L-Isoleucine + 0.189029 Potassium + 0.436303 L-Leucine + 0.332324 L-Lysine + 0.148832 L-Methionine + 0.00840103 Magnesium + 0.000215957 5,10-Methylenetetrahydrofolate + 0.000669178 Mn2+ + 9.68419e-05 Menaquinol 8 + 0.00177318 NAD+ + 0.000432883 NADP+ + 0.179414 L-Phenylalanine + 0.214074 L-Proline + 0.000215957 Pyridoxal 5'-phosphate + 0.000215957 Riboflavin + 0.208977 L-Serine + 0.004201 Sulfate + 0.000215957 5,6,7,8-Tetrahydrofolate + 0.000215957 Thiamine diphosphate + 0.245675 L-Threonine + 0.0550478 L-Tryptophan + 0.133541 L-Tyrosine + 0.0968419 Undecaprenyl-diphospho-N-acetylmuramoyl-(N-acetylglucosamine)-L-ala-D-glu-meso-2,6-diaminopimeloyl-D-ala-D-ala + 0.139553 UTP + 0.409798 L-Valine + 0.000330231 Zinc → 52.2462 ADP + 52.2462 H+ + 52.242 Phosphate + 0.749462 Diphosphate | cytosol | - | - | -
CODH4_1: Carbon monoxide dehydrogenase / acetyl-CoA synthase 2 | H2O + Carbon monoxide + Ferredoxin (oxidized form 4:2) → CO2 + 2 H+ + Ferredoxin (reduced form 4:2) | cytosol | - | YP_001086644.1 and YP_001086645.1 and YP_001086646.1 | -
FRNDPR2r_1: Ferredoxin : nadp reductase | H+ + NADH + 2 NADP+ + Ferredoxin (reduced form 4:2) → NAD+ + 2 NADPH + Ferredoxin (oxidized form 4:2) | cytosol | - | YP_001088038.1 | -
POR_2: Pyruvate synthase | CoA + Pyruvate + Ferredoxin (oxidized form 4:2) ⇌ Acetyl-CoA + CO2 + H+ + Ferredoxin (reduced form 4:2) | cytosol | - | YP_001089193.1 | -
HMGCOASi: Hydroxymethylglutaryl CoA synthase (ir) | Acetoacetyl-CoA + Acetyl-CoA + H2O → CoA + H+ + Hydroxymethylglutaryl CoA | cytosol | 2.3.3.10 | - | -